One subsystem of AGORA 1.03 Streptococcus sanguinis SK36, a genome-scale metabolic model of Streptococcus sanguinis SK36: 150 reactions and 115 genes.

- ATP + Water -> ADP + proton + hydrogenphosphate in the cytosol. Demand for ATP, Cytosolic, no gene assigned.
- -> DNA replication in the cytosol. DNA replication, encoded by g.1182.peg.335 and g.1182.peg.1619 and g.1182.peg.750 and unknown gene and g.1182.peg.2049 and g.1182.peg.2161 and g.1182.peg.1843 and g.1182.peg.630 and g.1182.peg.1815 and g.1182.peg.810 and g.1182.peg.332 and g.1182.peg.2064 and g.1182.peg.47 and g.1182.peg.1335 and g.1182.peg.807 and g.1182.peg.337 and g.1182.peg.11 and g.1182.peg.2218 and unknown gene and g.1182.peg.646 and g.1182.peg.1427 and g.1182.peg.2047 and g.1182.peg.385.
- -> Protein biosynthesis in the cytosol. Protein biosynthesis, encoded by g.1182.peg.1311 and g.1182.peg.890 and (g.1182.peg.1562 or g.1182.peg.1971 or g.1182.peg.726) and g.1182.peg.1201 and g.1182.peg.1356 and g.1182.peg.400 and g.1182.peg.48 and g.1182.peg.211 and g.1182.peg.506 and g.1182.peg.1784 and g.1182.peg.307 and unknown gene and g.1182.peg.76 and g.1182.peg.771 and g.1182.peg.595 and g.1182.peg.2209 and g.1182.peg.1525 and g.1182.peg.1129 and g.1182.peg.1768 and g.1182.peg.227 and g.1182.peg.388 and g.1182.peg.628 and g.1182.peg.1459 and g.1182.peg.571 and g.1182.peg.2066 and (g.1182.peg.1095 or g.1182.peg.1123) and g.1182.peg.308 and g.1182.peg.1038 and g.1182.peg.269 and g.1182.peg.217 and g.1182.peg.430 and g.1182.peg.864 and g.1182.peg.389 and g.1182.peg.208 and g.1182.peg.360 and g.1182.peg.1398 and g.1182.peg.1530 and g.1182.peg.574 and g.1182.peg.112 and g.1182.peg.599 and g.1182.peg.194 and g.1182.peg.290 and g.1182.peg.739 and g.1182.peg.747 and g.1182.peg.1675 and g.1182.peg.1001 and g.1182.peg.1016 and g.1182.peg.672 and (g.1182.peg.1404 or g.1182.peg.2120) and g.1182.peg.261 and (g.1182.peg.870 or g.1182.peg.1187) and g.1182.peg.2138 and g.1182.peg.419 and g.1182.peg.1924 and g.1182.peg.1035 and g.1182.peg.1183 and g.1182.peg.423 and g.1182.peg.1630 and g.1182.peg.2060 and g.1182.peg.830 and g.1182.peg.721 and g.1182.peg.558 and g.1182.peg.179 and g.1182.peg.53 and g.1182.peg.554 and g.1182.peg.913 and g.1182.peg.1698 and g.1182.peg.635 and g.1182.peg.285 and g.1182.peg.1653 and g.1182.peg.896 and g.1182.peg.479 and g.1182.peg.1388 and g.1182.peg.491 and g.1182.peg.429 and g.1182.peg.1762 and g.1182.peg.2253.
- -> RNA transcription in the cytosol. RNA transcription, encoded by g.1182.peg.275 and g.1182.peg.684 and (g.1182.peg.184 or g.1182.peg.203) and g.1182.peg.536 and g.1182.peg.1146 and g.1182.peg.609 and g.1182.peg.2027 and g.1182.peg.161 and (g.1182.peg.270 or g.1182.peg.525) and unknown genes and g.1182.peg.501 and g.1182.peg.381.
Boundary reactions, cytosol, leaves the system: 2-(Hydroxymethyl)phenol; 5-Methylthio-D-ribose; Hydroquinone; L-homocysteine.
Boundary reactions, cytosol, both ways: 4,5-dihydroxy-2,3-pentanedione; Produced biomass; Peptidoglycan polymer (n-1 subunits).
Boundary reactions, extracellular space, both ways: 1,2-Diacyl-sn-glycerol (dioctadecanoyl, n-C18:0); meso-2,6-Diaminoheptanedioate; 2-Demethylmenaquinone 8; 2-Oxobutanoate; L-dopa; 5-hydroxy-L-tryptophan; acetate; acetaldehyde; N-acetyl-D-glucosamine; N-acetylneuraminate; Adenine; Adenosylcobalamin; L-alanine; L-alanyl-L-aspartate; L-alanyl-L-glutamine; L-alanyl-L-glutamate; L-alanylglycine; L-alanyl-L-histidine; L-alanyl-L-leucine; L-alanyl-L-threonine; AMP; L-arabinose; Arbutin; L-argininium(1+); L-asparagine; L-aspartate(1-); Biotin; calcium(2+); Cob(I)alamin; Cob(II)alamin; Cadmium; cellobiose; L-cysteinylglycine; N,N-diacetylchitobiose; Chloride; carbon dioxide; Co2+; cytosine; Cu2+; L-cysteine; Cytidine; 2-deoxyadenosine; Deoxycytidine; Deoxyguanosine; dopaminium(1+); etha; ethanol; Fe2+; Fe3+; Folate; Formate; D-Fructose; D-Galactose; galactitol; D-Glucosamine; glycolaldehyde; D-glucose; L-glutamine; L-glutamate(1-); Glycine; Glycyl-L-asparagine; Glycyl-L-aspartate; glycine betaine; Glycerol; glycolate; Gly-Cys; Glycyl-L-glutamine; Glycyl-L-glutamate; Glycylleucine; Glycyl-L-methionine; Glycylphenylalanine; Glycylproline; Glycyl-L-tyrosine; Guanine; proton; Water; L-histidine; histamium; L-isoleucine; Inosine; potassium; (S)-lactate; Lactose; L-leucine; L-lysinium(1+); Maltose; Maltohexaose; maltotriose; D-Mannose; mannotriose (beta-1,4); D-Methionine; L-methionine; L-methionyl-L-alanine; L-methionine-R-sulfoxide; L-Methionine Sulfoxide; magnesium; Mn2+; D-Mannitol; Menaquinone 8; Nicotinate; Ammonium; NMN; O2; octadecanoate (n-C18:0); Ornithine; L-phenylalanine; Protoheme; hydrogenphosphate; (R)-Pantothenate; propionate; L-proline; Putrescine; Pyridoxamine; Pyridoxal; Pyridoxine; Ubiquinone-8; Riboflavin; Salicin; D-glucitol; L-serine; Siroheme; sulfate; Spermidine; serotonin(1+); Stachyose; Succinate; Sucrose; Thiamin; L-threonine; Thymidine; Trehalose; tryptaminium; tyraminium; L-tyrosine; uracil; Urea; Uridine; L-valine; Zinc.

Genes: g.1182.peg.335, g.1182.peg.1619, g.1182.peg.750, g.1182.peg.2049, g.1182.peg.2161, g.1182.peg.1843, g.1182.peg.630, g.1182.peg.1815, g.1182.peg.810, g.1182.peg.332, g.1182.peg.2064, g.1182.peg.47, g.1182.peg.1335, g.1182.peg.807, g.1182.peg.337, g.1182.peg.11, g.1182.peg.2218, g.1182.peg.646, g.1182.peg.1427, g.1182.peg.2047, g.1182.peg.385, g.1182.peg.1311, g.1182.peg.890, g.1182.peg.1562, g.1182.peg.1971, g.1182.peg.726, g.1182.peg.1201, g.1182.peg.1356, g.1182.peg.400, g.1182.peg.48, g.1182.peg.211, g.1182.peg.506, g.1182.peg.1784, g.1182.peg.307, g.1182.peg.76, g.1182.peg.771, g.1182.peg.595, g.1182.peg.2209, g.1182.peg.1525, g.1182.peg.1129, g.1182.peg.1768, g.1182.peg.227, g.1182.peg.388, g.1182.peg.628, g.1182.peg.1459, g.1182.peg.571, g.1182.peg.2066, g.1182.peg.1095, g.1182.peg.1123, g.1182.peg.308, g.1182.peg.1038, g.1182.peg.269, g.1182.peg.217, g.1182.peg.430, g.1182.peg.864, g.1182.peg.389, g.1182.peg.208, g.1182.peg.360, g.1182.peg.1398, g.1182.peg.1530, g.1182.peg.574, g.1182.peg.112, g.1182.peg.599, g.1182.peg.194, g.1182.peg.290, g.1182.peg.739, g.1182.peg.747, g.1182.peg.1675, g.1182.peg.1001, g.1182.peg.1016, g.1182.peg.672, g.1182.peg.1404, g.1182.peg.2120, g.1182.peg.261, g.1182.peg.870, g.1182.peg.1187, g.1182.peg.2138, g.1182.peg.419, g.1182.peg.1924, g.1182.peg.1035, g.1182.peg.1183, g.1182.peg.423, g.1182.peg.1630, g.1182.peg.2060, g.1182.peg.830, g.1182.peg.721, g.1182.peg.558, g.1182.peg.179, g.1182.peg.53, g.1182.peg.554, g.1182.peg.913, g.1182.peg.1698, g.1182.peg.635, g.1182.peg.285, g.1182.peg.1653, g.1182.peg.896, g.1182.peg.479, g.1182.peg.1388, g.1182.peg.491, g.1182.peg.429, g.1182.peg.1762, g.1182.peg.2253, g.1182.peg.275, g.1182.peg.684, g.1182.peg.184, g.1182.peg.203, g.1182.peg.536, g.1182.peg.1146, g.1182.peg.609, g.1182.peg.2027, g.1182.peg.161, g.1182.peg.270, g.1182.peg.525, g.1182.peg.501, g.1182.peg.381

Subsystem: Exchange/demand reaction